One subsystem of GCA_000742135.1 (dienerlab/2026_strain_course), a genome-scale metabolic model of an organism or community that the file does not name: 10 reactions and 14 genes.

1. murein D,D-carboxypeptidase (murein5p5p) (periplasm), EC 3.4.16.4
   H2O + two linked disacharide pentapeptide murein units (uncrosslinked, middle of chain) <-> D-Alanine + two linked disacharide pentapeptide and tetrapeptide murein units (uncrosslinked, middle of chain)  (cytosol)
   Genes: KN046818_1_1153 or KN046818_1_1156 or KN046818_1_1348 or KN046818_1_2236 or KN046818_1_2708 or KN046818_1_2966 or KN046818_1_4128 or KN046818_1_4262 or KN046818_1_545 or KN046818_1_621 or KN046818_1_791

2. murein D,D-carboxypeptidase (murein5px4p) (periplasm), EC 3.4.16.4
   D-Alanine + two disacharide linked murein units, tetrapeptide corsslinked tetrapeptide (A2pm->D-ala) (middle of chain) -> H2O + two disacharide linked murein units, pentapeptide crosslinked tetrapeptide (A2pm->D-ala) (middle of chain)  (cytosol)
   Genes: KN046818_1_1153 or KN046818_1_1156 or KN046818_1_1348 or KN046818_1_2236 or KN046818_1_2708 or KN046818_1_2966 or KN046818_1_4128 or KN046818_1_4262 or KN046818_1_545 or KN046818_1_621 or KN046818_1_791

3. murein L,D-carboxypeptidase (murein5px4p) (periplasm), EC 3.4.17.13
   H2O + two disacharide linked murein units, pentapeptide crosslinked tetrapeptide (A2pm->D-ala) (middle of chain) <-> Ala-Ala + two disacharide linked murein units, tripeptide crosslinked tetrapeptide (A2pm->D-ala) (middle of chain)  (cytosol)
   Genes: KN046818_1_2417 or KN046818_1_2675 or KN046818_1_3990

4. murein L,D-carboxypeptidase (murein5p5p) (periplasm), EC 3.4.17.13
   H2O + two linked disacharide pentapeptide murein units (uncrosslinked, middle of chain) <-> Ala-Ala + two linked disacharide pentapeptide and tripeptide murein units (uncrosslinked, middle of chain)  (cytosol)
   Genes: KN046818_1_2417 or KN046818_1_2675 or KN046818_1_3990

5. murein D,D-carboxypeptidase (murein5p3p) (periplasm), EC 3.4.16.4
   H2O + two linked disacharide pentapeptide and tripeptide murein units (uncrosslinked, middle of chain) <-> D-Alanine + two linked disacharide tetrapeptide and tripeptide murein units (uncrosslinked, middle of chain)  (cytosol)
   Genes: KN046818_1_1153 or KN046818_1_1156 or KN046818_1_1348 or KN046818_1_2236 or KN046818_1_2708 or KN046818_1_2966 or KN046818_1_4128 or KN046818_1_4262 or KN046818_1_545 or KN046818_1_621 or KN046818_1_791

6. murein D,D-carboxypeptidase (murein5px4px4p) (periplasm), EC 3.4.16.4
   D-Alanine + three disacharide linked murein units (tetrapeptide crosslinked tetrapeptide (A2pm->D-ala) & tetrapeptide corsslinked tetrapeptide (A2pm->D-ala)) (middle of chain) -> H2O + three disacharide linked murein units (pentapeptide crosslinked tetrapeptide (A2pm->D-ala) tetrapeptide corsslinked tetrapeptide (A2pm->D-ala)) (middle of chain)  (cytosol)
   Genes: KN046818_1_1153 or KN046818_1_1156 or KN046818_1_1348 or KN046818_1_2236 or KN046818_1_2708 or KN046818_1_2966 or KN046818_1_4128 or KN046818_1_4262 or KN046818_1_545 or KN046818_1_621 or KN046818_1_791

7. murein D,D-carboxypeptidase (murein5p4p) (periplasm), EC 3.4.16.4
   H2O + two linked disacharide pentapeptide and tetrapeptide murein units (uncrosslinked, middle of chain) <-> D-Alanine + two linked disacharide tetrapeptide murein units (uncrosslinked, middle of chain)  (cytosol)
   Genes: KN046818_1_1153 or KN046818_1_1156 or KN046818_1_1348 or KN046818_1_2236 or KN046818_1_2708 or KN046818_1_2966 or KN046818_1_4128 or KN046818_1_4262 or KN046818_1_545 or KN046818_1_621 or KN046818_1_791

8. murein L,D-carboxypeptidase (murein4p4p) (periplasm), EC 3.4.17.13
   H2O + two linked disacharide tetrapeptide murein units (uncrosslinked, middle of chain) <-> D-Alanine + two linked disacharide tetrapeptide and tripeptide murein units (uncrosslinked, middle of chain)  (cytosol)
   Genes: KN046818_1_2417 or KN046818_1_2675 or KN046818_1_3990

9. murein L,D-carboxypeptidase (murein4p3p) (periplasm), EC 3.4.17.13
   H2O + two linked disacharide tetrapeptide and tripeptide murein units (uncrosslinked, middle of chain) <-> D-Alanine + two linked disacharide tripeptide murein units (uncrosslinked, middle of chain)  (cytosol)
   Genes: KN046818_1_2417 or KN046818_1_2675 or KN046818_1_3990

10. murein L,D-carboxypeptidase (murein5px3p) (periplasm), EC 3.4.17.13
   H2O + two disacharide linked murein units, pentapeptide corsslinked tripeptide (A2pm->A2pm) (middle of chain) -> Ala-Ala + two disacharide linked murein units, tripeptide crosslinked tripeptide (A2pm->A2pm) (middle of chain)  (cytosol)
   Genes: KN046818_1_2417 or KN046818_1_2675 or KN046818_1_3990

Genes: KN046818_1_1153, KN046818_1_1156, KN046818_1_1348, KN046818_1_2236, KN046818_1_2708, KN046818_1_2966, KN046818_1_4128, KN046818_1_4262, KN046818_1_545, KN046818_1_621, KN046818_1_791, KN046818_1_2417, KN046818_1_2675, KN046818_1_3990

Subsystem: peptidoglycan maturation (meso-diaminopimelate containing)